Alanine and aspartate metabolism in Escherichia coli P0304816 14
Subsystem of AGORA2 Escherichia coli P0304816 14, a genome-scale metabolic model of Escherichia coli P0304816 14, version 2.01. It holds 10 reactions and 13 genes.

1. Alanine Racemase, EC 5.1.1.1
   L-alanine <-> D-alanine  (cytosol)
   Genes: 1116190.3.1738.peg or 1116190.3.4667.peg

2. D-alanine--D-alanine ligase (EC 6.3.2.4)
   2 D-alanine + ATP -> ADP + D-Alanyl-D-alanine + H+ + phosphate  (cytosol)

3. D-Amino acid dehydrogenase, EC 1.4.99.1
   D-alanine + FAD + H2O -> FADH2 + Ammonium + Pyruvate  (cytosol)
   Genes: ECP030481614_RS15695

4. Argininosuccinate Lyase, EC 4.3.2.1
   N(omega)-(L-Arginino)succinate <-> L-arginine + Fumarate  (cytosol)
   Genes: 1116190.3.1698_25.peg or 1116190.3.4575_26.peg

5. Argininosuccinate Synthase, EC 6.3.4.5
   L-aspartate + ATP + L-citrulline -> AMP + N(omega)-(L-Arginino)succinate + H+ + Diphosphate  (cytosol)
   Genes: 1116190.3.3797_23.peg

6. Asparagine Synthase (Glutamine-Hydrolysing), EC 6.3.5.4
   L-aspartate + ATP + L-glutamine + H2O -> AMP + L-asparagine + L-glutamate + H+ + Diphosphate  (cytosol)
   Genes: 1116190.3.1029_11.peg

7. L-Asparagine Amidohydrolase / Cyanoamino Acid Metabolism / Nitrogen Metabolism Ec:3.5.1.1 Ec:3.5.1.38
   L-asparagine + H2O -> L-aspartate + Ammonium  (cytosol)
   Genes: 1116190.3.2317_16.peg or 1116190.3.3561_15.peg

8. asparagine synthetase, EC 6.3.1.1
   L-aspartate + ATP + Ammonium -> AMP + L-asparagine + H+ + Diphosphate  (cytosol)
   Genes: 1116190.3.4344.peg

9. L-aspartase, EC 4.3.1.1
   L-aspartate -> Fumarate + Ammonium  (cytosol)
   Genes: ECP030481614_RS03035

10. Aspartate Transaminase, EC 2.6.1.1
   2-Oxoglutarate + L-aspartate <-> L-glutamate + Oxaloacetate  (cytosol)
   Genes: 1116190.3.1308.peg or 1116190.3.5000.peg

Genes: 1116190.3.1738.peg, 1116190.3.4667.peg, 1116190.3.1698_25.peg, 1116190.3.4575_26.peg, 1116190.3.3797_23.peg, 1116190.3.1029_11.peg, 1116190.3.4344.peg, ECP030481614_RS03035, 1116190.3.1308.peg, 1116190.3.5000.peg, ECP030481614_RS15695, 1116190.3.2317_16.peg, 1116190.3.3561_15.peg